One subsystem of SRR9275158.asm1 (Gibbons-Lab/2021_microbiome_course_data), a genome-scale metabolic model of an organism or community that the file does not name: 31 reactions and 10 genes.
The model file names no subsystems; reactions are grouped by the subsystem or pathway that their identifiers have in BiGG, VMH, KEGG or MetaCyc, so a group may be only a fragment of its pathway.

1. Linoleoyl-CoA hydrolase (18:2(9Z,12Z)), EC 3.1.2.2
   H2O + Linoleic coenzyme A -> Coenzyme A + H+ + Linoleic acid (all cis C18:2) n-6  (cytosol)
   Rhea 40143, 40144; KEGG R08177; MetaNetX MNXR99136

2. Fatty acid  CoA ligase  tetradecenoate, EC 6.2.1.3
   ATP + Coenzyme A + Tetradecenoate (n-C14:1) -> AMP + Diphosphate + Tetradecenoyl-CoA (n-C14:1CoA)  (cytosol)
   Genes: k141_120_9 or k141_129_25 or k141_131_19 or k141_60_55 or k141_98_47
   MetaNetX MNXR99148

3. Fatty acid  CoA ligase  hexanoate
   ATP + Coenzyme A + Hexanoate (n-C6:0) -> AMP + Hexanoyl-CoA (n-C6:0CoA) + Diphosphate  (cytosol)
   Genes: k141_98_47

4. Fatty acid  CoA ligase  heptanoate transport via vectoral Co A coupling
   ATP [cytosol] + Coenzyme A [cytosol] + H+ [periplasm] + Heptanoate [periplasm] -> AMP [cytosol] + H+ [cytosol] + Heptanoyl-COA [cytosol] + Diphosphate [cytosol]
   Genes: k141_3_64 or k141_98_47

5. Acyl CoA dehydrogenase  heptanoyl CoA
   Flavin adenine dinucleotide oxidized + Heptanoyl-COA + 2 H+ <-> Flavin adenine dinucleotide reduced + Hep 2 enoyl CoA  (cytosol)

6. Fatty acid CoA thioesterase  heptanoate
   H2O + Heptanoyl-COA -> Coenzyme A + H+ + Heptanoate  (cytosol)

7. Acyl-CoA synthetase (7:0)
   ATP + Coenzyme A + Heptanoate -> AMP + Heptanoyl-COA + Diphosphate  (cytosol)
   Genes: k141_120_9 or k141_98_47

8. Fatty acid  CoA ligase  Phenyl pentanoate transport via vectoral Co A coupling
   ATP [cytosol] + Coenzyme A [cytosol] + H+ [periplasm] + 5 phenylvaleric acid [periplasm] -> AMP [cytosol] + H+ [cytosol] + Diphosphate [cytosol] + Phenyl Pentanoyl CoA Phe C50CoA [cytosol]
   Genes: k141_3_64 or k141_98_47

9. Acyl CoA dehydrogenase  Phenylpentanoyl CoA
   Flavin adenine dinucleotide oxidized + Phenyl Pentanoyl CoA Phe C50CoA + 2 H+ <-> Flavin adenine dinucleotide reduced + Phenyl pent 2 enoyl CoA  (cytosol)

10. Fatty acid  CoA ligase  Phenyl hexanoate transport via vectoral Co A coupling
   ATP [cytosol] + Coenzyme A [cytosol] + H+ [periplasm] + 6 Phenylhexanoic acid [periplasm] -> AMP [cytosol] + H+ [cytosol] + Phenyl Hexanoyl CoA Phe C160CoA [cytosol] + Diphosphate [cytosol]
   Genes: k141_3_64 or k141_98_47

11. Acyl CoA dehydrogenase  Phenylhexanoyl CoA
   Flavin adenine dinucleotide oxidized + Phenyl Hexanoyl CoA Phe C160CoA + 2 H+ <-> Flavin adenine dinucleotide reduced + Phenyl hexa 2 enoyl CoA  (cytosol)

12. Fatty acid  CoA ligase  Phenyl heptanoate transport via vectoral Co A coupling
   ATP [cytosol] + Coenzyme A [cytosol] + H+ [periplasm] + 7 Phenylheptanoic acid [periplasm] -> AMP [cytosol] + H+ [cytosol] + Phenyl Heptanoyl CoA Phe C70CoA [cytosol] + Diphosphate [cytosol]
   Genes: k141_3_64 or k141_98_47

13. Acyl CoA dehydrogenase  Phenylheptanoyl CoA
   Flavin adenine dinucleotide oxidized + Phenyl Heptanoyl CoA Phe C70CoA + 2 H+ <-> Flavin adenine dinucleotide reduced + Phenyl hepta 2 enoyl CoA  (cytosol)

14. Fatty acid  CoA ligase  Phenyl octanoate transport via vectoral Co A coupling
   ATP [cytosol] + Coenzyme A [cytosol] + H+ [periplasm] + 8 Phenyloctanoic acid [periplasm] -> AMP [cytosol] + H+ [cytosol] + Phenyl Octanoyl CoA Phe C80CoA [cytosol] + Diphosphate [cytosol]
   Genes: k141_3_64 or k141_98_47

15. Acyl CoA dehydrogenase  Phenyloctanoyl CoA
   Flavin adenine dinucleotide oxidized + Phenyl Octanoyl CoA Phe C80CoA + 2 H+ <-> Flavin adenine dinucleotide reduced + Phenyl octa 2 enoyl CoA  (cytosol)

16. Palmitoyl Coenzyme A Hydrolase
   H2O + Vaccenyl coenzyme A -> Coenzyme A + H+ + Vaccenic acid  (cytosol)

17. Malonyl-CoA Decarboxylase cytoplasmic, EC 4.1.1.9
   H+ + Malonyl CoA -> Acetyl-CoA + CO2  (cytosol)
   Genes: k141_167_1 and k141_57_13
   Rhea 18781, 18782; KEGG R00233; MetaNetX MNXR101412

18. Fatty acid synthase  n C80   lumped reaction, EC 2.3.1.85
   Acetyl-CoA + 8 H+ + 3 Malonyl CoA + 6 Nicotinamide adenine dinucleotide phosphate - reduced -> 3 CO2 + 4 Coenzyme A + 2 H2O + 6 Nicotinamide adenine dinucleotide phosphate + Octanoate (n-C8:0)  (cytosol)
   Genes: k141_69_70
   MetaNetX MNXR99416

19. Fatty acid synthase  n C100, EC 2.3.1.85
   3 H+ + Malonyl CoA + 2 Nicotinamide adenine dinucleotide phosphate - reduced + Octanoate (n-C8:0) -> CO2 + Coenzyme A + Decanoate (n-C10:0) + H2O + 2 Nicotinamide adenine dinucleotide phosphate  (cytosol)
   Genes: k141_69_70
   MetaNetX MNXR99382

20. Fatty acid synthase  n C120, EC 2.3.1.85
   Decanoate (n-C10:0) + 3 H+ + Malonyl CoA + 2 Nicotinamide adenine dinucleotide phosphate - reduced -> CO2 + Coenzyme A + Dodecanoate (n-C12:0) + H2O + 2 Nicotinamide adenine dinucleotide phosphate  (cytosol)
   Genes: k141_69_70
   MetaNetX MNXR99386

21. Fatty acid synthase  n C140, EC 2.3.1.85
   Dodecanoate (n-C12:0) + 3 H+ + Malonyl CoA + 2 Nicotinamide adenine dinucleotide phosphate - reduced -> CO2 + Coenzyme A + H2O + 2 Nicotinamide adenine dinucleotide phosphate + Tetradecanoate (n-C14:0)  (cytosol)
   Genes: k141_118_87 or k141_69_70
   MetaNetX MNXR99390

22. Fatty acid synthase  n C160, EC 2.3.1.85
   3 H+ + Malonyl CoA + 2 Nicotinamide adenine dinucleotide phosphate - reduced + Tetradecanoate (n-C14:0) -> CO2 + Coenzyme A + H2O + Hexadecanoate (n-C16:0) + 2 Nicotinamide adenine dinucleotide phosphate  (cytosol)
   Genes: k141_69_70
   MetaNetX MNXR99396

23. Fatty acid oxidation (n-C16:0)
   ATP + 8 Coenzyme A + 7 Flavin adenine dinucleotide oxidized + 7 H2O + Hexadecanoate (n-C16:0) + 7 Nicotinamide adenine dinucleotide -> 8 Acetyl-CoA + AMP + 7 Flavin adenine dinucleotide reduced + 7 H+ + 7 Nicotinamide adenine dinucleotide - reduced + Diphosphate  (cytosol)
   MetaNetX MNXR99257

24. Fatty acid synthase  n C180, EC 2.3.1.85
   3 H+ + Hexadecanoate (n-C16:0) + Malonyl CoA + 2 Nicotinamide adenine dinucleotide phosphate - reduced -> CO2 + Coenzyme A + H2O + 2 Nicotinamide adenine dinucleotide phosphate + Octadecanoate (n-C18:0)  (cytosol)
   Genes: k141_69_70
   MetaNetX MNXR99402

25. Fatty acid synthase  n C181
   4 H+ + Hexadecanoate (n-C16:0) + Malonyl CoA + 3 Nicotinamide adenine dinucleotide phosphate - reduced + O2 -> CO2 + Coenzyme A + 3 H2O + 3 Nicotinamide adenine dinucleotide phosphate + Octadecenoate (n-C18:1)  (cytosol)
   Genes: k141_69_70
   MetaNetX MNXR99406

26. Fatty acid synthase  n C161
   4 H+ + Malonyl CoA + 3 Nicotinamide adenine dinucleotide phosphate - reduced + O2 + Tetradecanoate (n-C14:0) -> CO2 + Coenzyme A + 3 H2O + Hexadecenoate (n-C16:1) + 3 Nicotinamide adenine dinucleotide phosphate  (cytosol)
   Genes: k141_69_70
   MetaNetX MNXR99400

27. Long-Chain-Fatty-Acid Coenzyme A Ligase
   ATP + Coenzyme A + Dodecanoate (n-C12:0) -> AMP + Dodecanoyl-CoA (n-C12:0CoA) + Diphosphate  (cytosol)
   Genes: k141_120_9 or k141_131_19 or k141_60_55 or k141_98_47

28. Fatty acid CoA thioesterase  pentanoate
   H2O + Pentanoyl-CoA -> Coenzyme A + H+ + Pentanoate  (cytosol)

29. Fatty acid  CoA ligase  pentanoate
   ATP + Coenzyme A + Pentanoate -> AMP + Diphosphate + Pentanoyl-CoA  (cytosol)
   Genes: k141_98_47

30. Fatty acid CoA thioesterase  nonanoate
   H2O + Nonanoyl CoA -> Coenzyme A + H+ + Nonanoate  (cytosol)

31. Fatty acid  CoA ligase  nonanoic acid
   ATP + Coenzyme A + Nonanoate -> AMP + Nonanoyl CoA + Diphosphate  (cytosol)
   Genes: k141_98_47

Subsystem: Fatty Acid Metabolism